One subsystem of v4.1.2 (Halion1/dFBA-Y.lipo), a genome-scale metabolic model of Yarrowia lipolytica: 3 reactions and 2 genes.

- 2-phospho-D-glyceric acid ⇌ H2O + phosphoenolpyruvate in the cytoplasm. enolase (EC 4.2.1.11), encoded by YALI0F16819g. PMID 7520111. Reaction included due to orthology and bidirectional BLAST with S. cerevisiae gene, added by getModelFromHomology
- ATP + D-fructose 6-phosphate → ADP + D-fructose 1,6-bisphosphate + H+ in the cytoplasm. phosphofructokinase (EC 2.7.1.11), encoded by YALI0D16357g and YALI0D16357g. PMID 3007939. Reaction included due to bidirectional BLAST with S. cerevisiae gene, added by getModelFromHomology
- ATP + sedoheptulose 7-phosphate → ADP + H+ + sedoheptulose 1,7-bisphosphate in the cytoplasm. phosphofructokinase (s7p) (EC 2.7.1.11), encoded by YALI0D16357g and YALI0D16357g. Reaction included due to bidirectional BLAST with S. cerevisiae gene, added by getModelFromHomology

Genes: YALI0F16819g, YALI0D16357g

Subsystem: RNA degradation